# Amino sugar and nucleotide sugar metabolism - Escherichia coli clone D i14
KEGG pathway elc00520
Organism: Escherichia coli clone D i14 (Prokaryotes > Bacteria > Enterobacteria > Escherichia)
Genes are placed on KEGG's reference pathway by orthology. The organism may not use every step.
Class: Metabolism > Carbohydrate metabolism

UDP-MurNAc biosynthesis, Fru-6P => UDP-MurNAc (module M00995, complete in this genome):
1) D-Fructose 6-phosphate => D-Glucosamine 6-phosphate. L-Glutamine + D-Fructose 6-phosphate <=> L-Glutamate + D-Glucosamine 6-phosphate (R00768, EC 2.6.1.16). Catalysed by glutamine---fructose-6-phosphate transaminase (isomerizing): glmS (i14_4246).
2) D-Glucosamine 6-phosphate <=> alpha-D-Glucosamine 1-phosphate. alpha-D-Glucosamine 1-phosphate <=> D-Glucosamine 6-phosphate (R02060, EC 5.4.2.10). Catalysed by phosphoglucosamine mutase: glmM (i14_3619).
3) alpha-D-Glucosamine 1-phosphate => N-Acetyl-alpha-D-glucosamine 1-phosphate. Acetyl-CoA + alpha-D-Glucosamine 1-phosphate <=> CoA + N-Acetyl-alpha-D-glucosamine 1-phosphate (R05332, EC 2.3.1.157). Catalysed by bifunctional UDP-N-acetylglucosamine pyrophosphorylase / glucosamine-1-phosphate N-acetyltransferase: glmU (i14_4247).
4) N-Acetyl-alpha-D-glucosamine 1-phosphate => UDP-N-acetyl-alpha-D-glucosamine. UTP + N-Acetyl-alpha-D-glucosamine 1-phosphate <=> Diphosphate + UDP-N-acetyl-alpha-D-glucosamine (R00416, EC 2.7.7.23). Catalysed by bifunctional UDP-N-acetylglucosamine pyrophosphorylase / glucosamine-1-phosphate N-acetyltransferase: glmU.
5) UDP-N-acetyl-alpha-D-glucosamine => UDP-N-acetyl-3-(1-carboxyvinyl)-D-glucosamine. Phosphoenolpyruvate + UDP-N-acetyl-alpha-D-glucosamine <=> UDP-N-acetyl-3-(1-carboxyvinyl)-D-glucosamine + Orthophosphate (R00660, EC 2.5.1.7). Catalysed by UDP-N-acetylglucosamine 1-carboxyvinyltransferase: murA (i14_3633).
6) UDP-N-acetyl-3-(1-carboxyvinyl)-D-glucosamine => UDP-N-acetylmuramate. UDP-N-acetylmuramate + NAD+ <=> UDP-N-acetyl-3-(1-carboxyvinyl)-D-glucosamine + NADH + H+ (R03191, EC 1.3.1.98). Catalysed by UDP-N-acetylmuramate dehydrogenase: murB (i14_4523). Alternatively: UDP-N-acetylmuramate + NADP+ <=> UDP-N-acetyl-3-(1-carboxyvinyl)-D-glucosamine + NADPH + H+ (R03192, EC 1.3.1.98). Catalysed by UDP-N-acetylmuramate dehydrogenase: murB.

UDP-Glc biosynthesis, Glc => UDP-Glc (module M00549, complete in this genome):
1) alpha-D-Glucose => alpha-D-Glucose 6-phosphate. ATP + alpha-D-Glucose <=> ADP + alpha-D-Glucose 6-phosphate (R01786, EC 2.7.1.2). Catalysed by glucokinase: glk (i14_2724).
2) alpha-D-Glucose 6-phosphate <=> D-Glucose 1-phosphate. D-Glucose 1-phosphate <=> alpha-D-Glucose 6-phosphate (R00959, EC 5.4.2.2). Catalysed by phosphoglucomutase: pgm (i14_0744).
3) D-Glucose 1-phosphate <=> UDP-glucose. UTP + D-Glucose 1-phosphate <=> Diphosphate + UDP-glucose (R00289, EC 2.7.7.9). Catalysed by UTP--glucose-1-phosphate uridylyltransferase: galU (i14_1531), galF (i14_2366).

GDP-Man biosynthesis, Fru-6P => GDP-Man (module M01000, complete in this genome):
1) D-Fructose 6-phosphate <=> D-Mannose 6-phosphate. D-Mannose 6-phosphate <=> D-Fructose 6-phosphate (R00772, EC 5.3.1.8). Catalysed by mannose-6-phosphate isomerase: manA (i14_1825).
2) D-Mannose 6-phosphate <=> D-Mannose 1-phosphate (R01818, EC 5.4.2.8). Catalysed by phosphomannomutase: manB (i14_2357), cpsG (i14_2372).
3) D-Mannose 1-phosphate <=> GDP-mannose. GTP + D-Mannose 1-phosphate <=> Diphosphate + GDP-mannose (R00885, EC 2.7.7.13). Catalysed by mannose-1-phosphate guanylyltransferase: i14_2358, cpsB (i14_2374).

UDP-Gal biosynthesis, Gal => UDP-Gal (module M00554, complete in this genome):
1) alpha-D-Galactose => alpha-D-Galactose 1-phosphate. ATP + alpha-D-Galactose <=> ADP + alpha-D-Galactose 1-phosphate (R01092, EC 2.7.1.6). Catalysed by galactokinase: galK (i14_0800).
2) alpha-D-Galactose 1-phosphate <=> UDP-alpha-D-galactose. UDP-glucose + alpha-D-Galactose 1-phosphate <=> D-Glucose 1-phosphate + UDP-alpha-D-galactose (R00955, EC 2.7.7.12). Catalysed by UDPglucose--hexose-1-phosphate uridylyltransferase: galT (i14_0801).

Further reactions:
  1,6-Anhydro-N-acetyl-beta-muramate => N-Acetylmuramic acid 6-phosphate. ATP + 1,6-Anhydro-N-acetyl-beta-muramate + H2O <=> ADP + N-Acetylmuramic acid 6-phosphate (R12755, EC 2.7.1.170). Catalysed by anhydro-N-acetylmuramic acid kinase: anmK (i14_1854).
  UDP-glucose => UDP-glucuronate. UDP-glucose + H2O + 2 NAD+ <=> UDP-glucuronate + 2 NADH + 2 H+ (R00286, EC 1.1.1.22). Catalysed by UDPglucose 6-dehydrogenase: ugd (i14_2355), kfiD (i14_3373a).
  N-Acetyl-D-glucosamine => N-Acetyl-D-glucosamine 6-phosphate. ATP + N-Acetyl-D-glucosamine <=> ADP + N-Acetyl-D-glucosamine 6-phosphate (R01201, EC 2.7.1.59). Catalysed by N-acetylglucosamine kinase: ycfX (i14_1275).
  UDP-glucose <=> UDP-alpha-D-galactose (R00291, EC 5.1.3.2). Catalysed by UDP-glucose 4-epimerase: galE (i14_0802), i14_2360.
  D-Glucosamine 6-phosphate => D-Fructose 6-phosphate. D-Glucosamine 6-phosphate + H2O <=> D-Fructose 6-phosphate + Ammonia (R00765, EC 3.5.99.6). Catalysed by glucosamine-6-phosphate deaminase: nagB (i14_0722).
  UDP-N-acetyl-alpha-D-glucosamine <=> UDP-N-acetyl-D-mannosamine (R00420, EC 5.1.3.14). Catalysed by UDP-N-acetylglucosamine 2-epimerase (non-hydrolysing): wecB (i14_4299).
  Chitin => N-Acetyl-D-glucosamine. Chitin + H2O <=> N-Acetyl-D-glucosamine + Chitin (R01206, EC 3.2.1.14). Catalysed by bifunctional chitinase/lysozyme: chiA (i14_3784).
  N-Acetyl-D-mannosamine => N-Acetyl-D-mannosamine 6-phosphate. ATP + N-Acetyl-D-mannosamine <=> ADP + N-Acetyl-D-mannosamine 6-phosphate (R02705, EC 2.7.1.60). Catalysed by N-acylmannosamine kinase: i14_3333, i14_3660.
  N-Acetyl-D-mannosamine 6-phosphate <=> N-Acetyl-D-glucosamine 6-phosphate. N-Acetyl-D-glucosamine 6-phosphate <=> N-Acetyl-D-mannosamine 6-phosphate (R02087, EC 5.1.3.9). Catalysed by N-acylglucosamine-6-phosphate 2-epimerase: yhcJ (i14_3661).
  N-Acetyl-D-glucosamine 6-phosphate => D-Glucosamine 6-phosphate. N-Acetyl-D-glucosamine 6-phosphate + H2O <=> D-Glucosamine 6-phosphate + Acetate (R02059, EC 3.5.1.25). Catalysed by N-acetylglucosamine-6-phosphate deacetylase: nagA (i14_0721).
  N-Acetyl-D-glucosamine => N-Acetyl-D-glucosamine 6-phosphate. Protein N(pi)-phospho-L-histidine + N-Acetyl-D-glucosamine <=> Protein histidine + N-Acetyl-D-glucosamine 6-phosphate (R05199, EC 2.7.1.193). Catalysed by sugar PTS system EIIA component: crr (i14_2750); N-acetylglucosamine PTS system EIICBA or EIICB component: nagE (i14_0724).
  Chitin => Chitobiose. Chitin + H2O <=> Chitobiose + Chitin (R02334, EC 3.2.1.14). Catalysed by bifunctional chitinase/lysozyme: chiA.
  Chitobiose => N-Acetyl-D-glucosamine. Chitobiose + H2O <=> 2 N-Acetyl-D-glucosamine (R00022, EC 3.2.1.52). Catalysed by beta-N-acetylhexosaminidase: nagZ (i14_1262).
  N-Acetylmuramic acid 6-phosphate <=> N-Acetyl-D-glucosamine 6-phosphate. (R)-Lactate + N-Acetyl-D-glucosamine 6-phosphate <=> N-Acetylmuramic acid 6-phosphate + H2O (R08555, EC 4.2.1.126). Catalysed by N-acetylmuramic acid 6-phosphate etherase: murQ (i14_2759).
  N-Acetylmuramate => N-Acetylmuramic acid 6-phosphate. N-Acetylmuramate + Protein N(pi)-phospho-L-histidine <=> N-Acetylmuramic acid 6-phosphate + Protein histidine (R08559, EC 2.7.1.192). Catalysed by sugar PTS system EIIA component: crr; N-acetylmuramic acid PTS system EIICB component: murP (i14_2760).
  alpha-D-Glucose 6-phosphate <=> beta-D-Fructose 6-phosphate (R02740, EC 5.3.1.9). Catalysed by glucose-6-phosphate isomerase: pgi (i14_4580).
  alpha-D-Glucose 6-phosphate <=> D-Fructose 6-phosphate (R13199, EC 5.3.1.9). Catalysed by glucose-6-phosphate isomerase: pgi.
  D-Glucose 1-phosphate <=> ADP-glucose. ATP + D-Glucose 1-phosphate <=> Diphosphate + ADP-glucose (R00948, EC 2.7.7.27). Catalysed by glucose-1-phosphate adenylyltransferase: glgC (i14_3888).
  D-Glucose 1-phosphate => dTDP-glucose. dTTP + D-Glucose 1-phosphate <=> Diphosphate + dTDP-glucose (R02328, EC 2.7.7.24). Catalysed by glucose-1-phosphate thymidylyltransferase: rffH (i14_4302).
  D-Mannose => D-Mannose 6-phosphate. Protein N(pi)-phospho-L-histidine + D-Mannose <=> Protein histidine + D-Mannose 6-phosphate (R02630, EC 2.7.1.191). Catalysed by mannose PTS system EIIAB component: manX (i14_2042); mannose PTS system EIIC component: manY (i14_2043); mannose PTS system EIID component: manZ (i14_2044).
  D-Fructose => D-Fructose 6-phosphate. ATP + D-Fructose <=> ADP + D-Fructose 6-phosphate (R00760, EC 2.7.1.4). Catalysed by fructokinase: i14_0485, i14_4144.
  D-Glucose => alpha-D-Glucose 6-phosphate. Protein N(pi)-phospho-L-histidine + D-Glucose <=> Protein histidine + alpha-D-Glucose 6-phosphate (R02738, EC 2.7.1.199). Catalysed by sugar PTS system EIIA component: crr; glucose PTS system EIICB or EIICBA component: ptsG (i14_1255); maltose/glucose PTS system EIICB component: malX (i14_1833), i14_3130; glucose PTS system EIICBA or EIICB component: i14_4353.
  N-Acetyl-D-galactosamine => N-Acetyl-D-galactosamine 6-phosphate. N-Acetyl-D-galactosamine + Protein N(pi)-phospho-L-histidine <=> N-Acetyl-D-galactosamine 6-phosphate + Protein histidine (R08366, EC 2.7.1.-). Catalysed by N-acetylgalactosamine PTS system EIIA component: i14_3581; N-acetylgalactosamine PTS system EIIB component: agaV (i14_3578); N-acetylgalactosamine PTS system EIIC component: i14_3579; N-acetylgalactosamine PTS system EIID component: i14_3580.
  N-Acetyl-D-galactosamine 6-phosphate => D-Galactosamine 6-phosphate. N-Acetyl-D-galactosamine 6-phosphate + H2O <=> D-Galactosamine 6-phosphate + Acetate (R05168, EC 3.5.1.-). Catalysed by N-acetylgalactosamine-6-phosphate deacetylase: i14_3582.
  D-Galactosamine => D-Galactosamine 6-phosphate. D-Galactosamine + Protein N(pi)-phospho-L-histidine <=> D-Galactosamine 6-phosphate + Protein histidine (R08367, EC 2.7.1.-). Catalysed by N-acetylgalactosamine PTS system EIIA component: i14_3581; galactosamine PTS system EIIB component: agaB (i14_3585); galactosamine PTS system EIIC component: agaC (i14_3586); galactosamine PTS system EIID component: agaD (i14_3587).

Compounds on the reference map, across all species:
UDP-glucose; D-Glucose; UDP-N-acetyl-alpha-D-glucosamine; UDP-alpha-D-galactose; D-Fructose 6-phosphate; D-Fructose; GDP-mannose; D-Glucose 1-phosphate; CMP-N-acetylneuraminate; N-Acetyl-D-glucosamine; D-Mannose; UDP-glucuronate; D-Xylose; UDP-D-xylose; D-Glucuronate; UDP-N-acetyl-D-galactosamine; D-Arabinose; L-Arabinose; alpha-D-Glucose; N-Acetylneuraminate; D-Mannose 6-phosphate; GDP-L-fucose; D-Glucosamine; D-Galacturonate; D-Glucosamine 6-phosphate; N-Acetyl-D-glucosamine 6-phosphate; GDP-glucose; alpha-D-Galactose 1-phosphate; Chitin; ADP-glucose; CDP-glucose; UDP-D-galacturonate; D-Mannose 1-phosphate; N-Acetyl-D-mannosamine; alpha-D-Glucose 6-phosphate; Pectin; Chitosan; UDP-L-arabinose; GDP-D-mannuronate; alpha-D-Galactose; Ferricytochrome b5; Ferrocytochrome b5; L-Fucose; UDP-N-acetylmuramate; N-Acetyl-D-galactosamine; UDP-N-acetyl-D-mannosamine; CDP-4-dehydro-6-deoxy-D-glucose; GDP-4-dehydro-6-deoxy-D-mannose; UDP-apiose; Chitobiose; CDP-abequose; UDP-L-rhamnose; GDP-L-galactose; 1,4-beta-D-Xylan; Arabinan; N-Acetylmuramate; GDP-6-deoxy-D-talose; L-Fucose 1-phosphate; GDP-6-deoxy-D-mannose; N-Glycoloyl-neuraminate; CDP-3,6-dideoxy-D-glucose; CDP-3,6-dideoxy-D-mannose; CMP-N-glycoloylneuraminate; UDP-alpha-D-galactofuranose; beta-L-Arabinose 1-phosphate; 1-Phospho-alpha-D-galacturonate; UDP-4-dehydro-6-deoxy-D-glucose; N-Acetyl-D-mannosamine 6-phosphate; CDP-4-dehydro-3,6-dideoxy-D-glucose; N-Acetyl-alpha-D-glucosamine 1-phosphate; UDP-N-acetyl-2-amino-2-deoxy-D-glucuronate; UDP-2-acetamido-4-dehydro-2,6-dideoxyglucose; UDP-2-acetamido-4-amino-2,4,6-trideoxy-alpha-D-glucose; UDP-N-acetyl-3-(1-carboxyvinyl)-D-glucosamine; D-Glucuronate 1-phosphate; D-Glucosaminide; alpha-D-Glucosamine 1-phosphate; UDP-N-acetyl-D-mannosaminouronate; N-Acetylneuraminate 9-phosphate; D-Galactosamine 6-phosphate; UDP-6-sulfoquinovose; UDP-N-acetyl-D-galactosaminuronic acid; GDP-L-gulose; UDP-L-Ara4N; UDP-L-Ara4FN; UDP-L-Ara4O; Undecaprenyl phosphate alpha-L-Ara4FN; Undecaprenyl phosphate alpha-L-Ara4N; alpha-D-Arabinopyranose 1-phosphate; N-Acetylmuramic acid 6-phosphate; GDP-D-arabinopyranose; CDP-4-dehydro-3,6-dideoxy-D-glucose epimer; CDP-ascarylose; UDP-4-keto-rhamnose; N-Acetyl-alpha-D-galactosamine 1-phosphate; UDP-L-arabinofuranose; UDP-2,3-diacetamido-2,3-dideoxy-alpha-D-glucuronate; UDP-2,3-diacetamido-2,3-dideoxy-alpha-D-mannuronate; 1,6-Anhydro-N-acetyl-beta-muramate; UDP-2-acetamido-2,6-dideoxy-beta-L-arabino-hexos-4-ulose; UDP-4-amino-4,6-dideoxy-N-acetyl-beta-L-altrosamine; UDP-2,4-bis(acetamido)-2,4,6-trideoxy-beta-L-altropyranose; 2,4-Bis(acetamido)-2,4,6-trideoxy-beta-L-altropyranose; Pseudaminic acid; CMP-pseudaminic acid; UDP-N,N'-diacetylbacillosamine; UDP-2-acetamido-3-amino-2,3-dideoxy-alpha-D-glucuronate; UDP-2-acetamido-2-deoxy-alpha-D-ribo-hex-3-uluronate; N,N'-Diacetyllegionaminate; CMP-N,N'-diacetyllegionaminate; 2,4-Diacetamido-2,4,6-trideoxy-D-mannopyranose; GDP-4-amino-4,6-dideoxy-alpha-D-mannose; GDP-4-acetamido-4,6-dideoxy-alpha-D-mannose; 3-Deoxy-D-glycero-D-galacto-non-2-ulopyranosonate; N-Acetylmuramic acid alpha-1-phosphate; 3-Deoxy-D-glycero-D-galacto-non-2-ulopyranosonate 9-phosphate; CMP-3-deoxy-D-glycero-D-galacto-non-2-ulopyranosonate; alpha-D-Galactosamine 1-phosphate

Modules complete in this genome:
  UDP-Glc biosynthesis, Glc => UDP-Glc (M00549)
  UDP-Gal biosynthesis, Gal => UDP-Gal (M00554)
  UDP-GlcNAc biosynthesis, prokaryotes, Fru-6P => UDP-GlcNAc (M00909)
  UDP-MurNAc biosynthesis, Fru-6P => UDP-MurNAc (M00995)
  GDP-Man biosynthesis, Fru-6P => GDP-Man (M01000)

Related pathways:
  Glycolysis / Gluconeogenesis; Pentose and glucuronate interconversions; Fructose and mannose metabolism; Galactose metabolism; Ascorbate and aldarate metabolism; Starch and sucrose metabolism; Polyketide sugar unit biosynthesis; Acarbose and validamycin biosynthesis; Lipopolysaccharide biosynthesis; Peptidoglycan biosynthesis
